filtered-Reactions.tbl (DriesClose/Validation-PaRMMoSaHN): methylerythritol phosphate pathway II
Organism: an organism or community that the file does not name
11 reactions and 7 genes.

- CTP + 2-C-methyl-D-erythritol4-phosphate <-> PPi + 4--cytidine5-diphospho-2-C-methyl-D-erythritol in the cytosol. CTP: 2-C-Methyl-D-erythritol 4-phosphate cytidylyltransferase (EC 2.7.7.60), encoded by KMAKEL_02160. KEGG R05633; MetaNetX MNXR96807.
- ATP + 4--cytidine5-diphospho-2-C-methyl-D-erythritol -> H+ + ADP + 2-phospho-4--cytidine5-diphospho-2-C-methyl-D-erythritol in the cytosol. ATP:4-(Cytidine 5'-diphospho)-2-C-methyl-D-erythritol 2-phosphotransferase (EC 2.7.1.148), encoded by KMAKEL_07355. KEGG R05634; MetaNetX MNXR96558.
- 2-phospho-4--cytidine5-diphospho-2-C-methyl-D-erythritol -> CMP + 2-C-methyl-D-erythritol2-4-cyclodiphosphate in the cytosol. 2-Phospho-4-(cytidine 5'-diphospho)-2-C-methyl-D-erythritol CMP-lyase (cyclizing) (EC 4.6.1.12), encoded by KMAKEL_02160. KEGG R05637; MetaNetX MNXR101424.
- 2-C-methyl-D-erythritol2-4-cyclodiphosphate + Protein dithiol -> H2O + 1-Hydroxy-2-methyl-2-butenyl 4-diphosphate + Protein disulfide in the cytosol. (E)-4-hydroxy-3-methylbut-2-en-1-yl-diphosphate:protein-disulfide (EC 1.17.7.1, 1.17.4.3), encoded by KMAKEL_03060.
- H+ + NADPH + 1-Hydroxy-2-methyl-2-butenyl 4-diphosphate -> H2O + NADP + Isopentenyldiphosphate in the cytosol. isopentenyl-diphosphate:NAD(P)+ oxidoreductase (EC 1.17.7.4, 1.17.1.2), encoded by KMAKEL_21505 or KMAKEL_21510.
- H+ + NADPH + 1-Hydroxy-2-methyl-2-butenyl 4-diphosphate -> H2O + NADP + DMAPP in the cytosol. dimethyallyl diphosphate:NADP+ oxidoreductase (EC 1.17.7.4, 1.17.1.2), encoded by KMAKEL_21505 or KMAKEL_21510.
- H2O + NAD + DMAPP -> H+ + NADH + 1-Hydroxy-2-methyl-2-butenyl 4-diphosphate in the cytosol. 1-hydroxy-2-methyl-2-(E)-butenyl 4-diphosphate reductase (dmpp) (EC 1.17.7.4, 1.17.1.2), encoded by KMAKEL_21505 or KMAKEL_21510.
- H+ + NADH + 1-Hydroxy-2-methyl-2-butenyl 4-diphosphate -> H2O + NAD + Isopentenyldiphosphate in the cytosol. isopentenyl-diphosphate:NAD+ oxidoreductase (EC 1.17.7.4, 1.17.1.2), encoded by KMAKEL_21505 or KMAKEL_21510.
- 2 H+ + 2-C-methyl-D-erythritol2-4-cyclodiphosphate + 2 Reducedferredoxin -> H2O + 1-Hydroxy-2-methyl-2-butenyl 4-diphosphate + 2 Oxidizedferredoxin in the cytosol. (E)-4-hydroxy-3-methylbut-2-enyl-diphosphate synthase (EC 1.17.7.3), encoded by KMAKEL_03060.
- Pyruvate + H+ + Glyceraldehyde3-phosphate -> CO2 + 1-deoxy-D-xylulose5-phosphate in the cytosol. 1-Deoxy-D-xylulose-5-phosphate pyruvate-lyase (carboxylating) (EC 2.2.1.7, 4.1.3.37), encoded by KMAKEL_15595. KEGG R05636; MetaNetX MNXR97831.
- NADP + 2-C-methyl-D-erythritol4-phosphate <-> H+ + NADPH + 1-deoxy-D-xylulose5-phosphate in the cytosol. 1-Deoxy-D-xylulose-5-phosphate isomeroreductase (EC 1.1.1.267), encoded by KMAKEL_01720. KEGG R05688; MetaNetX MNXR97830.

Genes: KMAKEL_02160, KMAKEL_07355, KMAKEL_15595, KMAKEL_01720, KMAKEL_21505, KMAKEL_21510, KMAKEL_03060